One subsystem of 2702.455 (emmamglass/bacterialvaginosis_interactions), a genome-scale metabolic model of Gardnerella vaginalis: 13 reactions and 11 genes.
The model file names no subsystems; reactions are grouped by the subsystem or pathway that their identifiers have in BiGG, VMH, KEGG or MetaCyc, so a group may be only a fragment of its pathway.
Identifiers like bac:BamMC406_5161 are KEGG genes, often of other species, which seem to stand in for this genome's matching genes.

1. rxn05124, EC 1.4.3.-, 1.4.3.M3
   O2 + gamma-L-Glutamylputrescine + H2O → gamma-glutamyl-gamma-butyraldehyde + H2O2 + NH3  (cytosol)
   Genes: bac:BamMC406_5161

2. L-erythro-4-Hydroxyglutamate:2-oxoglutarate aminotransferase, EC 2.6.1.1, 2.6.1.23
   (2S,4R)-2-amino-4-hydroxypentanedioate + 2-Oxoglutarate ⇌ (2R)-2-hydroxy-4-oxopentanedioate + L-Glutamate  (cytosol)
   Genes: gva:HMPREF0424_1220

3. Amino-Acid N-Acetyltransferase, EC 2.3.1.1
   Acetyl-CoA + L-Glutamate → N-Acetyl-L-glutamate + CoA + H+  (cytosol)
   Genes: lacy:A4V08_33620

4. ATP-L-glutamate 5-phosphotransferase, EC 2.7.2.11
   ATP + L-Glutamate ⇌ ADP + L-Glutamyl 5-phosphate  (cytosol)
   Genes: gva:HMPREF0424_1221

5. Glutamate-5-Semialdehyde Dehydrogenase, Glyoxysome, EC 1.2.1.41
   L-Glutamyl 5-phosphate + NADPH + H+ → L-Glutamate5-semialdehyde + NADP + Phosphate  (cytosol)
   Genes: gva:HMPREF0424_1018

6. L-Ornithine Ammonia-Lyase (Cyclizing; L-Proline-Forming), EC 4.3.1.12
   Ornithine → L-Proline + NH3  (cytosol)
   Genes: car:cauri_1343

7. Proline Racemase, EC 5.1.1.4
   L-Proline → D-Proline  (cytosol)
   Genes: hdi:HDIA_0807

8. 1-pyrroline-5-carboxylate reductase, EC 1.5.1.2
   NADP + L-Proline ⇌ 1-Pyrroline-5-carboxylate + NADPH + 2 H+  (cytosol)
   Genes: gva:HMPREF0424_0647

9. 1-pyrroline-5-carboxylate reductase, EC 1.5.1.2
   NAD + L-Proline ⇌ NADH + 2 H+ + 1-Pyrroline-5-carboxylate  (cytosol)
   Genes: gva:HMPREF0424_0647

10. HPROa, EC 1.5.1.2
   trans-4-Hydroxy-L-proline + NAD ⇌ 3-Hydroxy-L-1-pyrroline-5-carboxylate + NADH + 2 H+  (cytosol)
   Genes: gva:HMPREF0424_0647

11. L-hydroxyproline dehydrogenase (NADP), EC 1.5.1.2
   NADP + trans-4-Hydroxy-L-proline ⇌ NADPH + 2 H+ + 3-Hydroxy-L-1-pyrroline-5-carboxylate  (cytosol)
   Genes: gva:HMPREF0424_0647

12. Acetyl-Coa:Putrescine N-Acetyltransferase, EC 2.3.1.57
   Putrescine + Acetyl-CoA → N-Acetylputrescine + CoA + H+  (cytosol)
   Genes: vow:A9237_23535

13. 4-Guanidinobutanamide amidohydrolase, EC 3.5.1.4
   4-Guanidinobutanamide + H2O → 4-Guanidinobutanoate + NH3  (cytosol)
   Genes: vei:Veis_0353 or lagg:B0E33_10030

Genes: hdi:HDIA_0807, bac:BamMC406_5161, gva:HMPREF0424_1220, car:cauri_1343, gva:HMPREF0424_0647, lacy:A4V08_33620, gva:HMPREF0424_1018, vow:A9237_23535, gva:HMPREF0424_1221, vei:Veis_0353, lagg:B0E33_10030

Subsystem: Arginine and proline metabolism